No description (dengxiao01/model_contorl), a genome-scale metabolic model of Fusobacterium nucleatum subsp. nucleatum ATCC 25586: subsystems with one or two reactions
The model file names no subsystems; reactions are grouped by the subsystem or pathway that their identifiers have in BiGG, VMH, KEGG or MetaCyc, so a group may be only a fragment of its pathway.

Glutamate metabolism
- L-glutamine + H2O ⇌ NH4(+) + L-glutamate in the generic compartment 1. mnxr100030 (EC 1.4.1.13, 1.4.1.14, 1.4.7.1, 2.4.2.14, 3.5.1.2, 3.5.1.38, 4.3.3.6, 6.3.4.2, 6.3.5.2, 6.3.5.4, 6.3.5.5, 6.3.5.7), encoded by glsA;FN1397.

Threonine and Lysine Metabolism
- L-lysine ⇌ (3S)-3,6-diaminohexanoate in the generic compartment 1. mnxr101254 (EC 5.4.3.2), encoded by kamA;FN1866.

Methionine Metabolism
- 2-oxobutanoate + methanethiol + NH4(+) ⇌ L-methionine + H2O in the generic compartment 1. mnxr101474 (EC 4.4.1.11), encoded by FN1419.
- (S)-S-adenosyl-L-methionine + diphosphate + phosphate ⇌ ATP + L-methionine + H2O in the generic compartment 1. mnxr188373 (EC 2.5.1.6), encoded by metK;FN0355.

Glycolysis/Gluconeogenesis/Entner-Doudoroff pathway
- (2R)-2-phosphoglycerate ⇌ (2R)-3-phosphoglycerate in the generic compartment 1. mnxr102547 (EC 5.4.2.1, 5.4.2.11, 5.4.2.12), encoded by gpmA;FN0729.

Anaplerotic Reactions
- CO2 + ADP + phosphoenolpyruvate ⇌ ATP + oxaloacetate in the generic compartment 1. mnxr103099 (EC 4.1.1.49), encoded by pckA;FN1120.

Glycine and Serine Metabolism
- pyruvate + NH4(+) ⇌ D-serine in the generic compartment 1. mnxr104338 (EC 4.3.1.15, 4.3.1.18), encoded by dsdA;FN0553.

C5-Branched dibasic acid metabolism
- (2S,3S)-3-methyl-L-aspartate ⇌ L-glutamate in the generic compartment 1. mnxr106441 (EC 5.4.99.1), encoded by glmE;FN1855 or glmS;FN1853.

Tyrosine metabolism
- pyruvate + phenol + NH4(+) ⇌ L-tyrosine + H2O in the generic compartment 1. mnxr106655 (EC 4.1.99.2), encoded by tpl;FN1988.

Sulfur metabolism
- L-homocysteine + H2O ⇌ hydrogen sulfide + 2-oxobutanoate + H(+) + NH4(+) in the generic compartment 1. mnxr106902 (EC 4.4.1.1, 4.4.1.11, 4.4.1.2), encoded by FN1419.

Lysine degradation
- D-lysine ⇌ (2R,5S)-2,5-diaminohexanoate in the generic compartment 1. mnxr107777 (EC 5.4.3.3, 5.4.3.4), encoded by FN1863 or FN1862.
- (2E)-butenoyl-CoA + NH4(+) ⇌ (3S)-3-aminobutanoyl-CoA in the generic compartment 1. mnxr107900 (EC 4.3.1.14), encoded by kal;FN1869.

Cofactor biosynthesis: Thiamine (B1)
- (S)-S-adenosyl-L-methionine + 5-amino-1-(5-phospho-beta-D-ribosyl)imidazole ⇌ 5'-deoxyadenosine + 4-amino-2-methyl-5-(phosphooxymethyl)pyrimidine + 3 H(+) + formate + CO + L-methionine in the generic compartment 1. mnxr108194 (EC 4.1.99.17), encoded by thiC;FN1757.

Porphyrin and chlorophyll metabolism
- 2 H(+) + 2 ADP + 2 L-glutamate + cob(II)yrinate a,c diamide + 2 phosphate ⇌ 2 L-glutamine + 2 ATP + cob(II)yrinate + 2 H2O in the generic compartment 1. mnxr109854 (EC 6.3.5.11), encoded by cbiA;FN0972.
- (S)-S-adenosyl-L-methionine + Co-precorrin-5B ⇌ S-adenosyl-L-homocysteine + Co-precorrin-6A in the generic compartment 1. mnxr153236 (EC 2.1.1.195), encoded by cbiD;FN0967.

Thiamine metabolism
- 4-amino-2-methyl-5-(diphosphooxymethyl)pyrimidine + 2 H(+) + 2-(2-carboxy-4-methylthiazol-5-yl)ethyl phosphate ⇌ diphosphate + CO2 + thiamine phosphate in the generic compartment 1. mnxr114031 (EC 2.5.1.3), encoded by thiE;FN1758.
- CO2 + 1-deoxy-D-xylulose 5-phosphate ⇌ H(+) + pyruvate + D-glyceraldehyde 3-phosphate in the generic compartment 1. mnxr153417 (EC 2.2.1.7), encoded by dxs;FN1208.

thiamine diphosphate biosynthesis I (E. coli)
- 4-amino-2-methyl-5-(diphosphooxymethyl)pyrimidine + 2 H(+) + 2-[(2R,5Z)-2-carboxy-4-methylthiazol-5(2H)-ylidene]ethyl phosphate ⇌ diphosphate + CO2 + thiamine phosphate in the generic compartment 1. mnxr114610 (EC 2.5.1.3), encoded by thiE;FN1758.

CDP-diacylglycerol biosynthesis III
- an acyl phosphate + sn-glycerol 3-phosphate ⇌ a 1-acyl-sn-glycero-3-phosphate + phosphate in the generic compartment 1. mnxr122885 (EC 2.3.1.275), encoded by plsY;FN0537.

Glutathione metabolism
- H(+) + ADP + L-glutamate + phosphate ⇌ ATP + 5-oxo-L-proline + 2 H2O in the generic compartment 1. mnxr138674 (EC 3.5.2.9), encoded by pxpA;FN0439.

Starch and sucrose metabolism
- ADP-alpha-D-glucose + diphosphate ⇌ alpha-D-glucose 1-phosphate + H(+) + ATP in the generic compartment 1. mnxr145051 (EC 2.7.7.27), encoded by glgC;FN0855.

Glycine, serine and threonine metabolism
- (1S,2R)-1-C-(indol-3-yl)glycerol 3-phosphate + L-serine ⇌ D-glyceraldehyde 3-phosphate + L-tryptophan + H2O in the generic compartment 1. mnxr146414 (EC 4.2.1.20), encoded by trpB;FN0317.

D-Glutamine and D-glutamate metabolism
- H(+) + ADP + UDP-N-acetyl-alpha-D-muramoyl-L-alanyl-D-glutamate + phosphate ⇌ D-glutamate + ATP + UDP-N-acetyl-alpha-D-muramoyl-L-alanine in the generic compartment 1. mnxr146663 (EC 6.3.2.9), encoded by murD;FN1458.

Lysine biosynthesis
- UDP-N-acetyl-alpha-D-muramoyl-L-alanyl-gamma-D-glutamyl-meso-2,6-diaminoheptanedioate + H(+) + ADP + phosphate ⇌ ATP + meso-2,6-diaminoheptanedioate + UDP-N-acetyl-alpha-D-muramoyl-L-alanyl-D-glutamate in the generic compartment 1. mnxr147821 (EC 6.3.2.13), encoded by murE;FN1225.

superpathway of adenosylcobalamin salvage from cobinamide I
- adenosylcob(III)inamide-GDP + alpha-ribazole 5'-phosphate ⇌ GMP + H(+) + adenosylcob(III)alamin 5'-phosphate in the generic compartment 1. mnxr151023 (EC 2.7.8.26), encoded by cobS;FN0912.

pyridoxal 5'-phosphate biosynthesis II
- pyridoxal 5'-phosphate + H(+) + L-glutamate + phosphate + 3 H2O ⇌ L-glutamine + aldehydo-D-ribose 5-phosphate + D-glyceraldehyde 3-phosphate in the generic compartment 1. mnxr151980 (EC 4.3.3.6), encoded by pdxS;FN1463.

Lipopolysaccharide Biosynthesis / Recycling
- D-arabinose 5-phosphate + phosphoenolpyruvate + H2O ⇌ 3-deoxy-alpha-D-manno-2-octulosonate-8-phosphate + phosphate in the generic compartment 1. mnxr152039 (EC 2.5.1.55, 4.1.2.16), encoded by kdsA;FN1224.
- ADP-D-glycero-beta-D-manno-heptose ⇌ ADP-L-glycero-beta-D-manno-heptose in the generic compartment 1. mnxr192676 (EC 5.1.3.20), encoded by hldD;FN1703.

Galactose metabolism
- UDP-alpha-D-glucose + alpha-D-galactose 1-phosphate ⇌ UDP-alpha-D-galactose + alpha-D-glucose 1-phosphate in the generic compartment 1. mnxr152269 (EC 2.7.7.12), encoded by galT;FN2108.
- alpha-D-galactose 1-phosphate + H(+) + ADP ⇌ alpha-D-galactose + ATP in the generic compartment 1. mnxr192436 (EC 2.7.1.6), encoded by galK;FN2107.

Biomass and maintenance functions
- H(+) + ADP + phosphate ⇌ ATP + H2O in the generic compartment 1. mnxr153054 (EC 2.3.1.193, 2.7.1.1, 2.7.1.2, 2.7.11.24, 3.1.3.1, 3.1.3.2, 3.1.3.29, 3.4.21.53, 3.6.1.-, 3.6.1.15, 3.6.1.3, 3.6.1.5, 3.6.1.8, 3.6.2.1, 3.6.3.1, 3.6.3.10, 3.6.3.11, 3.6.3.12, 3.6.3.14, 3.6.3.15, 3.6.3.16, 3.6.3.17, 3.6.3.18, 3.6.3.19, 3.6.3.2, 3.6.3.20, 3.6.3.21, 3.6.3.22, 3.6.3.23, 3.6.3.24, 3.6.3.25, 3.6.3.26, 3.6.3.27, 3.6.3.28, 3.6.3.29, 3.6.3.3, 3.6.3.30, 3.6.3.31, 3.6.3.32, 3.6.3.33, 3.6.3.34, 3.6.3.35, 3.6.3.36, 3.6.3.37, 3.6.3.38, 3.6.3.39, 3.6.3.4, 3.6.3.40, 3.6.3.41, 3.6.3.42, 3.6.3.43, 3.6.3.44, 3.6.3.46, 3.6.3.47, 3.6.3.48, 3.6.3.49, 3.6.3.5, 3.6.3.50, 3.6.3.51, 3.6.3.52, 3.6.3.53, 3.6.3.54, 3.6.3.55, 3.6.3.6, 3.6.3.7, 3.6.3.8, 3.6.3.9, 3.6.4.1, 3.6.4.10, 3.6.4.11, 3.6.4.12, 3.6.4.13, 3.6.4.2, 3.6.4.3, 3.6.4.4, 3.6.4.5, 3.6.4.6, 3.6.4.7, 3.6.4.8, 3.6.4.9, 5.6.1.1, 5.6.1.7, 5.6.1.8, 7.1.2.1, 7.1.2.2, 7.6.2.1, 7.6.2.2), encoded by ruvA;FN1104 or ruvB;FN1217.

Biosynthesis of steroids
- CTP + H(+) + 2-C-methyl-D-erythritol 4-phosphate ⇌ diphosphate + 4-CDP-2-C-methyl-D-erythritol in the generic compartment 1. mnxr153215 (EC 2.7.7.60), encoded by ispD;FN1580.
- CMP + 2-C-methyl-D-erythritol 2,4-cyclic diphosphate ⇌ 4-CDP-2-C-methyl-D-erythritol 2-phosphate in the generic compartment 1. mnxr188381 (EC 4.6.1.12), encoded by ispF;FN1788.

Methane metabolism
- beta-D-fructose 1,6-bisphosphate ⇌ D-glyceraldehyde 3-phosphate + dihydroxyacetone phosphate in the generic compartment 1. mnxr153519 (EC 4.1.2.13, 4.1.2.40), encoded by fda;FN0322.

NAD Metabolism
- deamido-NAD(+) + diphosphate ⇌ nicotinate beta-D-ribonucleotide + H(+) + ATP in the generic compartment 1. mnxr188513 (EC 2.7.7.1, 2.7.7.18), encoded by nadD;FN1132.

Purine metabolism (De novo)
- N(1)-(5-phospho-beta-D-ribosyl)glycinamide + H(+) + ADP + phosphate ⇌ 5-phospho-beta-D-ribosylamine + glycine + ATP in the generic compartment 1. mnxr188698 (EC 6.3.4.13), encoded by purD;FN0981.

Cofactor and Prosthetic Group Biosynthesis, Pantothenate and CoA Biosynthesis
- 3'-dephospho-CoA + diphosphate ⇌ H(+) + (R)-4'-phosphopantetheine + ATP in the generic compartment 1. mnxr190696 (EC 2.7.7.3), encoded by coaD;FN0156.

Purine metabolism
- (2S)-2-[5-amino-1-(5-phospho-beta-D-ribosyl)imidazole-4-carboxamido]succinate + 2 H(+) + ADP + phosphate ⇌ L-aspartate + ATP + 5-amino-1-(5-phospho-D-ribosyl)imidazole-4-carboxylate in the generic compartment 1. mnxr192576 (EC 6.3.2.6), encoded by purC;FN0988.

Pyruvate metabolism
- acetate + ATP ⇌ acetyl phosphate + ADP in the generic compartment 1. mnxr95269 (EC 2.7.2.1, 2.7.2.15, 2.7.2.2), encoded by ackA;FN1171.

Alanine and Aspartate Metabolism
- D-alanine ⇌ L-alanine in the generic compartment 1. mnxr95693 (EC 2.6.1.21, 5.1.1.1), encoded by alr;FN0406.
- L-asparagine + diphosphate + H(+) + AMP ⇌ L-aspartate + ATP + NH4(+) in the generic compartment 1. mnxr96060 (EC 6.3.1.1, 6.3.5.4), encoded by asnA;FN0776.

Arginine and proline metabolism
- carbamoyl phosphate + 2 H(+) + 2 ADP + L-glutamate + phosphate ⇌ L-glutamine + 2 ATP + hydrogencarbonate + H2O in the generic compartment 1. mnxr96485 (EC 6.3.4.16, 6.3.5.5), encoded by carA;FN0421 or carB;FN0422.

Cysteine Metabolism
- hydrogen sulfide + H(+) + pyruvate + NH4(+) ⇌ L-cysteine + H2O in the generic compartment 1. mnxr96994 (EC 4.1.99.1, 4.4.1.1, 4.4.1.11, 4.4.1.13, 4.4.1.28, 4.4.1.3, 4.4.1.8), encoded by FN1419.

Nucleotide Metabolism
- NADH + H(+) + orotate ⇌ (S)-dihydroorotate + NAD(+) in the generic compartment 1. mnxr97424 (EC 1.3.1.14, 1.3.3.2), encoded by pyrD;FN0424.

Nucleotides
- diphosphate + H(+) + dTMP ⇌ dTTP + H2O in the generic compartment 1. mnxr97809 (EC 3.6.1.-, 3.6.1.19, 3.6.1.23, 3.6.1.55, 3.6.1.8, 3.6.1.9), encoded by FN0759.

Glycerophospholipid metabolism
- NADH + H(+) + dihydroxyacetone phosphate ⇌ sn-glycerol 3-phosphate + NAD(+) in the generic compartment 1. mnxr99876 (EC 1.1.1.8, 1.1.1.94, 1.1.5.3), encoded by gpsA;FN0906.